Lactobacillus sp. wkB8 (Tjmoutinho/Lactobacillus): Reactions with no subsystem (part 2 of 2)
Organism: Lactobacillus sp. wkB8
255 reactions and 178 genes.

122. aminopeptidase (rxn12637_c), EC 3.4.13.18
   H2O + gly-asp-L ⇌ Glycine + L-Aspartate  (cytosol)
   Genes: 1545702_._3_._peg_._567 or 1545702_._3_._peg_._1113

123. Gly-Phe aminopeptidase (rxn12846_c), EC 3.4.11.2
   H2O + Gly-Phe ⇌ Glycine + L-Phenylalanine  (cytosol)
   Genes: 1545702_._3_._peg_._567 or 1545702_._3_._peg_._1113

124. aminopeptidase (rxn12641_c), EC 3.4.13.18
   H2O + L-alanylglycine ⇌ Glycine + L-Alanine  (cytosol)
   Genes: 1545702_._3_._peg_._567 or 1545702_._3_._peg_._1113

125. Gly-Try aminopeptidase (rxn12847_c), EC 3.4.11.2
   H2O + Gly-Tyr ⇌ Glycine + L-Tyrosine  (cytosol)
   Genes: 1545702_._3_._peg_._567 or 1545702_._3_._peg_._1113

126. aminopeptidase (rxn12646_c), EC 3.4.13.18
   H2O + Gly-Gln ⇌ Glycine + L-Glutamine  (cytosol)
   Genes: 1545702_._3_._peg_._567 or 1545702_._3_._peg_._1113

127. Gly-Cys aminopeptidase (rxn12844_c), EC 3.4.11.2
   H2O + Gly-Cys ⇌ Glycine + L-Cysteine  (cytosol)
   Genes: 1545702_._3_._peg_._567 or 1545702_._3_._peg_._1113

128. methionyl aminopeptidase (rxn12634_c)
   H2O + gly-glu-L ⇌ L-Glutamate + Glycine  (cytosol)
   Genes: 1545702_._3_._peg_._567 or 1545702_._3_._peg_._1113

129. 10-Formyltetrahydrofolate:L-glutamate ligase (ADP-forming) (rxn01210_c), EC 6.3.2.12, 6.3.2.17
   ATP + L-Glutamate + 10-Formyltetrahydrofolate → ADP + Phosphate + H+ + 10-Formyl-THF-L-glutamate  (cytosol)
   Genes: 1545702_._3_._peg_._777 and 1545702_._3_._peg_._777

130. methionyl aminopeptidase (rxn12640_c)
   H2O + ala-L-glu-L ⇌ L-Glutamate + L-Alanine  (cytosol)
   Genes: 1545702_._3_._peg_._567 or 1545702_._3_._peg_._1113

131. 4-Hydroxy-L-glutamate:2-oxoglutarate aminotransferase (rxn02339_c), EC 2.6.1.23
   2-Oxoglutarate + 4-Hydroxy-L-glutamate ⇌ L-Glutamate + 4-Hydroxy-2-oxoglutarate  (cytosol)
   Genes: 1545702_._3_._peg_._1720 or 1545702_._3_._peg_._951

132. ATP:L-glutamate 1-phosphotransferase (rxn00181_c), EC 2.7.2.13
   ATP + L-Glutamate + H+ ⇌ ADP + L-Glutamyl 1-phosphate  (cytosol)
   Genes: 1545702_._3_._peg_._646

133. methionyl aminopeptidase (rxn12644_c)
   H2O + ala-L-Thr-L ⇌ L-Alanine + L-Threonine  (cytosol)
   Genes: 1545702_._3_._peg_._567 or 1545702_._3_._peg_._1113

134. aminopeptidase (rxn12639_c), EC 3.4.13.18
   H2O + Ala-Gln ⇌ L-Alanine + L-Glutamine  (cytosol)
   Genes: 1545702_._3_._peg_._567 or 1545702_._3_._peg_._1113

135. aminopeptidase (rxn12633_c), EC 3.4.13.18
   H2O + ala-L-asp-L ⇌ L-Alanine + L-Aspartate  (cytosol)
   Genes: 1545702_._3_._peg_._567 or 1545702_._3_._peg_._1113

136. aminopeptidase (rxn12642_c), EC 3.4.13.18
   H2O + Ala-His ⇌ L-Alanine + L-Histidine  (cytosol)
   Genes: 1545702_._3_._peg_._567 or 1545702_._3_._peg_._1113

137. methionyl aminopeptidase (rxn12636_c)
   H2O + H+ + met-L-ala-L ⇌ L-Alanine + L-Methionine  (cytosol)
   Genes: 1545702_._3_._peg_._567 or 1545702_._3_._peg_._1113

138. aminopeptidase (rxn12635_c), EC 3.4.13.18
   H2O + Gly-Met ⇌ Glycine + L-Methionine  (cytosol)
   Genes: 1545702_._3_._peg_._567 or 1545702_._3_._peg_._1113

139. Gly-Leu aminopeptidase (rxn12845_c), EC 3.4.11.2
   H2O + Gly-Leu ⇌ Glycine + L-Leucine  (cytosol)
   Genes: 1545702_._3_._peg_._567 or 1545702_._3_._peg_._1113

140. Glycodeoxycholate amidohydrolase (rxn03094_c), EC 3.5.1.24
   H2O + Glycodeoxycholate ⇌ Glycine + Deoxycholate  (cytosol)
   Genes: 1545702_._3_._peg_._518

141. methionyl aminopeptidase (rxn12645_c)
   H2O + gly-asn-L ⇌ Glycine + L-Asparagine  (cytosol)
   Genes: 1545702_._3_._peg_._567 or 1545702_._3_._peg_._1113

142. Taurodeoxycholate amidohydrolase (rxn03095_c), EC 3.5.1.24
   H2O + Taurodeoxycholate ⇌ Taurine + Deoxycholate  (cytosol)
   Genes: 1545702_._3_._peg_._518

143. thiazole phosphate synthesis (rxn09310_c)
   ATP + L-Tyrosine + L-Cysteine + 1-deoxy-D-xylulose5-phosphate → H2O + CO2 + PPi + AMP + L-Alanine + 2 H+ + 4-Methyl-5--2-phosphoethyl-thiazole + 4-Hydroxy-benzylalcohol  (cytosol)
   Genes: 1545702_._3_._peg_._804

144. ATP:D-ribose-5-phosphate 1-phosphotransferase (rxn00771_c), EC 2.7.1.18
   ATP + H+ + ribose-5-phosphate ⇌ ADP + Ribose 1,5-bisphosphate  (cytosol)
   Genes: 1545702_._3_._peg_._745

145. isohexadecanoyl-phosphatidate cytidylyltransferase (rxn10225_c), EC 2.7.7.41
   CTP + 1,2-diisohexadecanoyl-sn-glycerol 3-phosphate ⇌ PPi + H+ + CDP-1,2-diisohexadecanoylglycerol  (cytosol)
   Genes: 1545702_._3_._peg_._1041

146. rxn03463 (rxn03463_c), EC 2.4.99.8
   CMP-N-acetylneuraminate + GT1a ⇌ CMP + H+ + GQ1  (cytosol)
   Genes: 1545702_._3_._peg_._1106

147. Acylneuraminyl hydrolase (rxn03465_c), EC 3.2.1.18
   Neu5Ac + GT1b ⇌ H2O + GQ1  (cytosol)
   Genes: 1545702_._3_._peg_._1022

148. Lactose galactohydrolase (rxn00816_c), EC 3.2.1.108, 3.2.1.23
   H2O + LACT ⇌ D-Glucose + Galactose  (cytosol)
   Genes: 1545702_._3_._peg_._27 or 1545702_._3_._peg_._27

149. D-Glucose-1-phosphate:D-glucose-1-phosphate 6-phosphotransferase (rxn00013_c), EC 2.7.1.41
   2 H+ + 2 Glucose-1-phosphate ⇌ D-Glucose + D-glucose-1,6-biphosphate  (cytosol)
   Genes: 1545702_._3_._peg_._1693

150. D-glucose aldose-ketose-isomerase (rxn00223_c), EC 5.3.1.5
   D-Glucose ⇌ D-Fructose  (cytosol)
   Genes: 1545702_._3_._peg_._712

151. ATP:D-fructose 6-phosphotransferase (rxn00547_c), EC 2.7.1.1, 2.7.1.4
   ATP + D-Fructose ⇌ ADP + H+ + D-fructose-6-phosphate  (cytosol)
   Genes: 1545702_._3_._peg_._1403

152. ITP:D-fructose-6-phosphate 1-phosphotransferase (rxn00557_c), EC 2.7.1.11
   ITP + D-fructose-6-phosphate ⇌ H+ + IDP + D-fructose-1,6-bisphosphate  (cytosol)
   Genes: 1545702_._3_._peg_._1753 or 1545702_._3_._peg_._1754

153. UTP:D-fructose-6-phosphate 1-phosphotransferase (rxn00556_c), EC 2.7.1.11
   UTP + D-fructose-6-phosphate ⇌ UDP + H+ + D-fructose-1,6-bisphosphate  (cytosol)
   Genes: 1545702_._3_._peg_._1753 or 1545702_._3_._peg_._1754

154. ADP:D-fructose-6-phosphate 1-phosphotransferase (rxn04043_c), EC 2.7.1.146
   ADP + D-fructose-6-phosphate ⇌ AMP + 2 H+ + D-fructose-1,6-bisphosphate  (cytosol)
   Genes: 1545702_._3_._peg_._1381 or 1545702_._3_._peg_._1658

155. CTP:D-fructose-6-phosphate 1-phosphotransferase (rxn00554_c), EC 2.7.1.11
   CTP + D-fructose-6-phosphate ⇌ H+ + CDP + D-fructose-1,6-bisphosphate  (cytosol)
   Genes: 1545702_._3_._peg_._1753 or 1545702_._3_._peg_._1754

156. D-Mannitol-1-phosphate:NAD+ 5-oxidoreductase (rxn00546_c), EC 1.1.1.17
   NAD + D-mannitol-1-phosphate ⇌ NADH + H+ + D-fructose-6-phosphate  (cytosol)
   Genes: (1545702_._3_._peg_._166 or 1545702_._3_._peg_._324) or (1545702_._3_._peg_._166 or 1545702_._3_._peg_._324)

157. D-mannose-6-phosphate aldose-ketose-isomerase (rxn00559_c), EC 5.3.1.8
   D-mannose-6-phosphate ⇌ D-fructose-6-phosphate  (cytosol)
   Genes: 1545702_._3_._peg_._705

158. D-glucose-6-phosphate aldose-ketose-isomerase (rxn00558_c), EC 5.3.1.9
   D-glucose-6-phosphate ⇌ D-fructose-6-phosphate  (cytosol)
   Genes: 1545702_._3_._peg_._712

159. beta-glucosidase (methyl-alpha-D-glucoside) (rxn09978_c), EC 3.2.1.21
   H2O + alpha-Methyl-D-glucoside ⇌ D-Glucose + Methanol  (cytosol)
   Genes: 1545702_._3_._peg_._1022

160. beta-glucosidase (rxn09979_c), EC 3.2.1.21
   H2O + beta-Methylglucoside ⇌ D-Glucose + Methanol  (cytosol)
   Genes: 1545702_._3_._peg_._1022

161. Gal-beta1->3GalNAc-beta1->4Gal-beta1->4Glc-beta1->1'Cer galactohydrolase (rxn03462_c), EC 3.2.1.23
   H2O + GA1 ⇌ Galactose + GA2  (cytosol)
   Genes: 1545702_._3_._peg_._27

162. rxn06752 (rxn06752_c), EC 3.2.1.18
   H2O + GM2 ⇌ Neu5Ac + GA2  (cytosol)
   Genes: 1545702_._3_._peg_._1022

163. rxn06394 (rxn06394_c), EC 3.2.1.18
   Neu5Ac + LacCer ⇌ H2O + GM3  (cytosol)
   Genes: 1545702_._3_._peg_._1022

164. rxn03467 (rxn03467_c), EC 3.2.1.18
   H2O + GT1b ⇌ Neu5Ac + GD1b  (cytosol)
   Genes: 1545702_._3_._peg_._1022

165. rxn06760 (rxn06760_c), EC 3.2.1.18
   Neu5Ac + GM1 ⇌ H2O + GD1a  (cytosol)
   Genes: 1545702_._3_._peg_._1022

166. rxn03185 (rxn03185_c), EC 2.4.99.8
   CMP-N-acetylneuraminate + GD1a ⇌ CMP + H+ + GT1b  (cytosol)
   Genes: 1545702_._3_._peg_._1106

167. rxn06759 (rxn06759_c), EC 2.4.99.8
   CMP-N-acetylneuraminate + GM1 ⇌ CMP + H+ + GD1b  (cytosol)
   Genes: 1545702_._3_._peg_._1106

168. ATP:nucleoside-phosphate phosphotransferase (rxn05814_c), EC 2.7.4.4
   ATP + Nucleoside phosphate ⇌ ADP + NDP  (cytosol)
   Genes: 1545702_._3_._peg_._1101

169. CDP-diacylglycerol synthetase (n-C14:1) (rxn08308_c), EC 2.7.7.41
   CTP + 1,2-ditetradec-7-enoyl-sn-glycerol 3-phosphate ⇌ PPi + H+ + CDP-1,2-ditetradec-7-enoylglycerol  (cytosol)
   Genes: 1545702_._3_._peg_._1041

170. quinone reductase (rxn08976_c), EC 1.6.5.2, 1.6.5.3
   NADH + H+ + 2-Demethylmenaquinone 8 → NAD + 2-Demethylmenaquinol 8  (cytosol)
   Genes: 1545702_._3_._peg_._225

171. rxn02687 (rxn02687_c), EC 1.1.1.379, 1.2.1.-
   NAD + (R)-Mandelate ⇌ NADH + H+ + Benzoylformate  (cytosol)
   Genes: 1545702_._3_._peg_._1696

172. 4-methyl-pentanoyl-ACP:malonyl-[acyl-carrier-protein] C-acyltransferase (decarboxylating) (rxn05413_c), EC 2.3.1.0
   Malonyl-acyl-carrierprotein- + 4-methyl-pentanoyl-ACP → CO2 + ACP + 6-methyl-3-oxo-heptanoyl-ACP  (cytosol)
   Genes: (1545702_._3_._peg_._1415 or 1545702_._3_._peg_._1614) and 1545702_._3_._peg_._1420

173. ATP:sedoheptulose 1-phosphotransferase (rxn02703_c), EC 2.7.1.3
   ATP + Volemulose ⇌ ADP + Sedoheptulose 1-phosphate  (cytosol)
   Genes: 1545702_._3_._peg_._109 or 1545702_._3_._peg_._242

174. reduced-riboflavin:NAD+ oxidoreductase (rxn08521_c), EC 1.5.1.30, 1.5.1.41
   NADH + 2 H+ + Riboflavin ⇌ NAD + Reduced riboflavin  (cytosol)
   Genes: 1545702_._3_._peg_._1109

175. NAD kinase (dTTP) (rxn10060_c), EC 2.7.1.23
   NAD + TTP ⇌ NADP + H+ + dTDP  (cytosol)
   Genes: 1545702_._3_._peg_._592

176. methionyl aminopeptidase (rxn12638_c)
   H2O + gly-pro-L → Glycine + L-Proline  (cytosol)
   Genes: 1545702_._3_._peg_._567 or 1545702_._3_._peg_._1113

177. isotetradecanoyl-phosphatidate cytidylyltransferase (rxn10222_c), EC 2.7.7.41
   CTP + 1,2-diisotetradecanoyl-sn-glycerol 3-phosphate ⇌ PPi + H+ + CDP-1,2-diisotetradecanoylglycerol  (cytosol)
   Genes: 1545702_._3_._peg_._1041

178. lactate oxidation (rxn08792_c), EC 1.1.2.3
   L-Lactate + Ubiquinone-8 → Pyruvate + Ubiquinol-8  (cytosol)
   Genes: 1545702_._3_._peg_._1380 or 1545702_._3_._peg_._970

179. 6-methyl-heptanoyl-ACP:malonyl-[acyl-carrier-protein] C-acyltransferase (decarboxylating) (rxn05417_c), EC 2.3.1.0
   Malonyl-acyl-carrierprotein- + 6-methyl-heptanoyl-ACP → CO2 + ACP + 8-methyl-3-oxo-nonanoyl-ACP  (cytosol)
   Genes: (1545702_._3_._peg_._1415 or 1545702_._3_._peg_._1614) and 1545702_._3_._peg_._1420

180. Biuret amidohydrolase (rxn03848_c), EC 3.5.1.84
   H2O + H+ + Biuret ⇌ CO2 + NH3 + Urea  (cytosol)
   Genes: 1545702_._3_._peg_._816

181. Undecaprenyl-diphospho-N-acetylmuramoyl-(N-acetylglucosamine)- (rxn03406_c), EC 6.3.1.2
   ATP + NH3 + Undecaprenyl-diphospho-N-acetylmuramoyl-(N-acetylglucosamine)-L-alanyl-D-glutamyl-L-lysyl-D-alanyl-D-alanine → ADP + Phosphate + H+ + Undecaprenyl-diphospho-N-acetylmuramoyl-(N-acetylglucosamine)-L-alanyl-D-glutaminyl-L-lysyl-D-alanyl-D-alanine  (cytosol)
   Genes: 1545702_._3_._peg_._1132

182. guanylate kinase (GMP:dATP) (rxn09562_c)
   H+ + dATP + GMP ⇌ GDP + dADP  (cytosol)
   Genes: 1545702_._3_._peg_._1101

183. rxn03282 (rxn03282_c), EC 1.1.1.1
   NAD + 5beta-Cholestane-3alpha,7alpha,26-triol ⇌ NADH + H+ + 3alpha,7alpha-Dihydroxy-5beta-cholestan-26-al  (cytosol)
   Genes: 1545702_._3_._peg_._57

184. RNA transcription (rxn13784_c)
   → RNA transcription  (cytosol)
   Genes: 1545702_._3_._peg_._1036 and 1545702_._3_._peg_._1077 and 1545702_._3_._peg_._1318 and 1545702_._3_._peg_._132 and 1545702_._3_._peg_._133 and 1545702_._3_._peg_._1350 and 1545702_._3_._peg_._1351 and 1545702_._3_._peg_._1769 and 1545702_._3_._peg_._936

185. CDP-diacylglycerol synthetase (n-C12:0) (rxn08306_c), EC 2.7.7.41
   CTP + 1,2-didodecanoyl-sn-glycerol 3-phosphate ⇌ PPi + H+ + CDP-1,2-didodecanoylglycerol  (cytosol)
   Genes: 1545702_._3_._peg_._1041

186. formaldehyde:NAD+ oxidoreductase (mycothiol-formylating) (rxn03618_c), EC 1.2.1.-, 1.2.1.66
   NAD + Formaldehyde + Mycothiol ⇌ NADH + H+ + S-Formylmycothiol  (cytosol)
   Genes: 1545702_._3_._peg_._1696

187. aminopeptidase (rxn12643_c), EC 3.4.13.18
   H2O + Ala-Leu → L-Alanine + L-Leucine  (cytosol)
   Genes: 1545702_._3_._peg_._567 or 1545702_._3_._peg_._1113

188. isotetradecanoyl-lipoteichoic acid synthesis (n=24), linked, unsubstituted (rxn10294_c), EC 2.7.8.12
   24 CDPglycerol + Diglucosyl-1,2 diisotetradecanoylglycerol ⇌ 24 CMP + 24 H+ + Isotetradecanoyllipoteichoic acid (n=24), linked, unsubstituted  (cytosol)
   Genes: 1545702_._3_._peg_._512

189. isotetradecanoyl-lipoteichoic acid synthesis (n=24), unlinked, D-alanine substituted (rxn10321_c)
   24 ATP + 24 D-Alanine + Isotetradecanoyllipoteichoic acid (n=24), linked, unsubstituted → 24 PPi + 24 AMP + 48 H+ + Isotetradecanoyllipoteichoic acid (n=24), linked, D-alanine substituted  (cytosol)
   Genes: 1545702_._3_._peg_._1736

190. isotetradecanoyl-lipoteichoic acid synthesis (n=24), linked, glucose substituted (rxn10303_c), EC 2.4.1.52
   24 UDP-glucose + Isotetradecanoyllipoteichoic acid (n=24), linked, unsubstituted ⇌ 24 UDP + Isotetradecanoyllipoteichoic acid (n=24), linked, glucose substituted  (cytosol)
   Genes: 1545702_._3_._peg_._442

191. Secondary_alcohol:NAD+ oxidoreductase (rxn05872_c), EC 1.1.1.1
   NAD + Secondary alcohol ⇌ NADH + H+ + Ketone  (cytosol)
   Genes: 1545702_._3_._peg_._57

192. Protein biosynthesis (rxn13782_c)
   → Protein biosynthesis  (cytosol)
   Genes: 1545702_._3_._peg_._1051 and 1545702_._3_._peg_._1064 and 1545702_._3_._peg_._1067 and 1545702_._3_._peg_._1091 and 1545702_._3_._peg_._1098 and 1545702_._3_._peg_._11 and 1545702_._3_._peg_._1114 and 1545702_._3_._peg_._1115 and 1545702_._3_._peg_._1139 and 1545702_._3_._peg_._1143 and 1545702_._3_._peg_._1144 and 1545702_._3_._peg_._1158 and 1545702_._3_._peg_._1159 and 1545702_._3_._peg_._1165 and 1545702_._3_._peg_._1194 and 1545702_._3_._peg_._1200 and 1545702_._3_._peg_._1260 and 1545702_._3_._peg_._1267 and 1545702_._3_._peg_._1277 and 1545702_._3_._peg_._1278 and 1545702_._3_._peg_._1311 and 1545702_._3_._peg_._1312 and 1545702_._3_._peg_._1317 and 1545702_._3_._peg_._1319 and 1545702_._3_._peg_._1320 and 1545702_._3_._peg_._1321 and 1545702_._3_._peg_._1325 and 1545702_._3_._peg_._1326 and 1545702_._3_._peg_._1327 and 1545702_._3_._peg_._1328 and 1545702_._3_._peg_._1329 and 1545702_._3_._peg_._1330 and 1545702_._3_._peg_._1331 and 1545702_._3_._peg_._1332 and 1545702_._3_._peg_._1333 and 1545702_._3_._peg_._1334 and 1545702_._3_._peg_._1335 and 1545702_._3_._peg_._1336 and 1545702_._3_._peg_._1337 and 1545702_._3_._peg_._1338 and 1545702_._3_._peg_._1339 and 1545702_._3_._peg_._1340 and 1545702_._3_._peg_._1341 and 1545702_._3_._peg_._1342 and 1545702_._3_._peg_._1343 and 1545702_._3_._peg_._1344 and 1545702_._3_._peg_._1345 and 1545702_._3_._peg_._1347 and 1545702_._3_._peg_._1348 and 1545702_._3_._peg_._1355 and 1545702_._3_._peg_._1361 and 1545702_._3_._peg_._1372 and 1545702_._3_._peg_._1449 and 1545702_._3_._peg_._1453 and 1545702_._3_._peg_._1475 and 1545702_._3_._peg_._1770 and 1545702_._3_._peg_._380 and 1545702_._3_._peg_._445 and 1545702_._3_._peg_._522 and 1545702_._3_._peg_._523 and 1545702_._3_._peg_._524 and 1545702_._3_._peg_._7 and 1545702_._3_._peg_._772 and 1545702_._3_._peg_._776 and 1545702_._3_._peg_._799 and 1545702_._3_._peg_._826 and 1545702_._3_._peg_._827 and 1545702_._3_._peg_._841 and 1545702_._3_._peg_._9 and 1545702_._3_._peg_._903 and 1545702_._3_._peg_._938 and 1545702_._3_._peg_._939 and 1545702_._3_._peg_._945 and 1545702_._3_._peg_._954 and 1545702_._3_._peg_._955

193. 12-methyl-tridecanoyl-ACP:malonyl-[acyl-carrier-protein] C-acyltransferase (decarboxylating) (rxn05429_c), EC 2.3.1.0
   Malonyl-acyl-carrierprotein- + 12-methyl-tridecanoyl-ACP → CO2 + ACP + 14-methyl-3-oxo-pentadecanoyl-ACP  (cytosol)
   Genes: (1545702_._3_._peg_._1415 or 1545702_._3_._peg_._1614) and 1545702_._3_._peg_._1420

194. CDP-diacylglycerol synthetase (n-C16:1) (rxn08310_c), EC 2.7.7.41
   CTP + 1,2-dihexadec-9-enoyl-sn-glycerol 3-phosphate ⇌ PPi + H+ + CDP-1,2-dihexadec-9-enoylglycerol  (cytosol)
   Genes: 1545702_._3_._peg_._1041

195. anteisopentadecanoyl-phosphatidate cytidylyltransferase (rxn10224_c), EC 2.7.7.41
   CTP + 1,2-dianteisopentadecanoyl-sn-glycerol 3-phosphate ⇌ PPi + H+ + CDP-1,2-dianteisopentadecanoylglycerol  (cytosol)
   Genes: 1545702_._3_._peg_._1041

196. UDPglucosamine 4-epimerase (rxn02737_c), EC 5.1.3.16
   UDP-glucosamine ⇌ UDP-galactosamine  (cytosol)
   Genes: 1545702_._3_._peg_._389

197. Arbutin 6-phosphate glucohydrolase (rxn08025_c), EC 3.2.1.86
   H2O + Arbutin-6P ⇌ D-glucose-6-phosphate + Quinol  (cytosol)
   Genes: 1545702_._3_._peg_._1071 or 1545702_._3_._peg_._1298 or 1545702_._3_._peg_._1378 or 1545702_._3_._peg_._1631 or 1545702_._3_._peg_._490

198. O-Acylcarnitine acylhydrolase (rxn06062_c), EC 3.1.1.28
   H2O + O-Acylcarnitine ⇌ Carboxylic acid + H+ + Carnitine  (cytosol)
   Genes: 1545702_._3_._peg_._594

199. 6-phospho-beta-glucosidase (rxn09992_c)
   H2O + Salicin-6P → D-glucose-6-phosphate + Saligenin  (cytosol)
   Genes: 1545702_._3_._peg_._1071 or 1545702_._3_._peg_._1298 or 1545702_._3_._peg_._1378 or 1545702_._3_._peg_._1631 or 1545702_._3_._peg_._490

200. citrate oxaloacetate-lyase (forming acetate from the pro-S carboxymethyl group of citrate) (rxn00265_c), EC 4.1.3.6
   Citrate ⇌ Acetate + Oxaloacetate  (cytosol)
   Genes: 1545702_._3_._peg_._963 or 1545702_._3_._peg_._962 or 1545702_._3_._peg_._964

201. ATP:erythritol 4-phosphotransferase (rxn01754_c), EC 2.7.1.27
   ATP + Phycite ⇌ ADP + D-Erythritol 4-phosphate  (cytosol)
   Genes: 1545702_._3_._peg_._1668 or 1545702_._3_._peg_._703

202. 3-Oxooctodecanoyl-ACP:malonyl-[acyl-carrier-protein] C-acyltransferase (decarboxylating) (rxn05460_c), EC 2.3.1.0
   hexadecanoyl-acp + Malonyl-acyl-carrierprotein- → CO2 + ACP + 3-Oxooctodecanoyl-ACP  (cytosol)
   Genes: (1545702_._3_._peg_._1415 or 1545702_._3_._peg_._1614) and 1545702_._3_._peg_._1420

203. rxn04132 (rxn04132_c)
   H2O + 5-Hydroxyisourate → CO2 + H+ + (R)-Allantoin  (cytosol)

204. anteisopentadecanoyl-lipoteichoic acid synthesis (n=24), linked, unsubstituted (rxn10296_c), EC 2.7.8.12
   24 CDPglycerol + Diglucosyl-1,2 dianteisopentadecanoylglycerol ⇌ 24 CMP + 24 H+ + Anteisopentadecanoyllipoteichoic acid (n=24), linked, unsubstituted  (cytosol)
   Genes: 1545702_._3_._peg_._512

205. anteisopentadecanoyl-lipoteichoic acid synthesis (n=24), linked, glucose substituted (rxn10305_c), EC 2.4.1.52
   24 UDP-glucose + Anteisopentadecanoyllipoteichoic acid (n=24), linked, unsubstituted ⇌ 24 UDP + Anteisopentadecanoyllipoteichoic acid (n=24), linked, glucose substituted  (cytosol)
   Genes: 1545702_._3_._peg_._442

206. anteisopentadecanoyl-lipoteichoic acid synthesis (n=24), unlinked, D-alanine substituted (rxn10323_c)
   24 ATP + 24 D-Alanine + Anteisopentadecanoyllipoteichoic acid (n=24), linked, unsubstituted → 24 PPi + 24 AMP + 47 H+ + Anteisopentadecanoyllipoteichoic acid (n=24), linked, D-alanine substituted  (cytosol)
   Genes: 1545702_._3_._peg_._1736

207. ATP:protein-L-histidine N(pi)-phosphotransferase (rxn06197_c), EC 2.7.13.1
   ATP + Protein histidine ⇌ ADP + H+ + Protein N-pros-phosphohistidine  (cytosol)
   Genes: 1545702_._3_._peg_._700

208. CDP-diacylglycerol synthetase (n-C18:1) (rxn08312_c), EC 2.7.7.41
   CTP + 1,2-dioctadec-11-enoyl-sn-glycerol 3-phosphate ⇌ PPi + H+ + CDP-1,2-dioctadec-11-enoylglycerol  (cytosol)
   Genes: 1545702_._3_._peg_._1041

209. rxn06750 (rxn06750_c), EC 2.4.99.8
   CMP-N-acetylneuraminate + GM2 ⇌ CMP + H+ + GD2  (cytosol)
   Genes: 1545702_._3_._peg_._1106

210. CDP-diacylglycerol synthetase (n-C16:0) (rxn08309_c), EC 2.7.7.41
   CTP + 1,2-dihexadecanoyl-sn-glycerol 3-phosphate ⇌ PPi + H+ + CDP-1,2-dihexadecanoylglycerol  (cytosol)
   Genes: 1545702_._3_._peg_._1041

211. PPTT (rxn03892_c), EC 2.5.1.-, 2.5.1.33
   Isopentenyldiphosphate + pendp → PPi + H+ + all-trans-Hexaprenyl diphosphate  (cytosol)
   Genes: 1545702_._3_._peg_._227

212. trans-hexaprenyltranstransferase (rxn03891_c), EC 2.5.1.-, 2.5.1.30
   Isopentenyldiphosphate + all-trans-Hexaprenyl diphosphate → PPi + H+ + all-trans-Heptaprenyl diphosphate  (cytosol)
   Genes: 1545702_._3_._peg_._227

213. rxn12008 (rxn12008_c), EC 2.5.1.-
   Isopentenyldiphosphate + all-trans-Heptaprenyl diphosphate → PPi + H+ + Farnesylfarnesylgeraniol  (cytosol)

214. [Protein]-L-serine epimerase (rxn06870_c), EC 5.1.1.16
   Protein serine ⇌ [Protein]-D-serine  (cytosol)
   Genes: 1545702_._3_._peg_._453

215. ADP:D-ribose-5-phosphate adenylyltransferase (rxn00773_c), EC 2.7.7.35
   ADP + ribose-5-phosphate ⇌ Phosphate + ADPribose  (cytosol)
   Genes: 1545702_._3_._peg_._440

216. isopentadecanoyl-lipoteichoic acid synthesis (n=24), linked, unsubstituted (rxn10295_c), EC 2.7.8.12
   24 CDPglycerol + Diglucosyl-1,2 diisopentadecanoylglycerol ⇌ 24 CMP + 24 H+ + Isopentadecanoyllipoteichoic acid (n=24), linked, unsubstituted  (cytosol)
   Genes: 1545702_._3_._peg_._512

217. isopentadecanoyl-lipoteichoic acid synthesis (n=24), linked, glucose substituted (rxn10304_c), EC 2.4.1.52
   24 UDP-glucose + Isopentadecanoyllipoteichoic acid (n=24), linked, unsubstituted ⇌ 24 UDP + Isopentadecanoyllipoteichoic acid (n=24), linked, glucose substituted  (cytosol)
   Genes: 1545702_._3_._peg_._442

218. isopentadecanoyl-lipoteichoic acid synthesis (n=24), unlinked, D-alanine substituted (rxn10322_c)
   24 ATP + 24 D-Alanine + Isopentadecanoyllipoteichoic acid (n=24), linked, unsubstituted → 24 PPi + 24 AMP + 48 H+ + Isopentadecanoyllipoteichoic acid (n=24), linked, D-alanine substituted  (cytosol)
   Genes: 1545702_._3_._peg_._1736

219. CMP-N-acetylneuraminate:alpha-N-acetylneuraminyl-2,3-beta-D-galactoside alpha-2,8-N-acetylneuraminyltransferase (rxn06728_c), EC 2.4.99.8
   CMP-N-acetylneuraminate + alpha-N-Acetylneuraminyl-2,3-beta-D-galactosyl-R ⇌ CMP + H+ + alpha-N-Acetylneuraminyl-2,8-alpha-N-acetylneuraminyl-2,3-beta-D- galactosyl-R  (cytosol)
   Genes: 1545702_._3_._peg_._1106

220. Lysolecithin 2,3-acylmutase (rxn02391_c), EC 5.4.1.1
   3-Lysolecithin ⇌ 2-Lysolecithin  (cytosol)
   Genes: 1545702_._3_._peg_._662

221. isopentadecanoyl-phosphatidate cytidylyltransferase (rxn10223_c), EC 2.7.7.41
   CTP + 1,2-diisopentadecanoyl-sn-glycerol 3-phosphate ⇌ PPi + H+ + CDP-1,2-diisopentadecanoylglycerol  (cytosol)
   Genes: 1545702_._3_._peg_._1041

222. 6-phospho-beta-D-glucosyl-(1->4)-D-glucose 6-phosphoglucohydrolase (rxn00608_c), EC 3.2.1.86
   H2O + cellobiose 6-phoshate → D-Glucose + D-glucose-6-phosphate  (cytosol)
   Genes: (1545702_._3_._peg_._1071 or 1545702_._3_._peg_._1298 or 1545702_._3_._peg_._1378 or 1545702_._3_._peg_._1631 or 1545702_._3_._peg_._490) or (1545702_._3_._peg_._1071 or 1545702_._3_._peg_._1298 or 1545702_._3_._peg_._1378 or 1545702_._3_._peg_._1631 or 1545702_._3_._peg_._490)

223. myristoyl-lipoteichoic acid synthesis (n=24), linked, unsubstituted (rxn10290_c), EC 2.7.8.12
   24 CDPglycerol + Diglucosyl-1,2 dimyristoylglycerol ⇌ 24 CMP + 24 H+ + Myristoyllipoteichoic acid (n=24), linked, unsubstituted  (cytosol)
   Genes: 1545702_._3_._peg_._512

224. myristoyl-lipoteichoic acid synthesis (n=24), unlinked, D-alanine substituted (rxn10317_c)
   24 ATP + 24 D-Alanine + Myristoyllipoteichoic acid (n=24), linked, unsubstituted → 24 PPi + 24 AMP + 50 H+ + Myristoyllipoteichoic acid (n=24), linked, D-alanine substituted  (cytosol)
   Genes: 1545702_._3_._peg_._1736

225. myristoyl-lipoteichoic acid synthesis (n=24), linked, glucose substituted (rxn10299_c), EC 2.4.1.52
   24 UDP-glucose + Myristoyllipoteichoic acid (n=24), linked, unsubstituted ⇌ 24 UDP + Myristoyllipoteichoic acid (n=24), linked, glucose substituted  (cytosol)
   Genes: 1545702_._3_._peg_._442

226. Undecaprenyl-diphospho-N-acetylmuramoyl-(N-acetylglucosamine)- (rxn03409_c), EC 6.3.1.2
   ATP + NH3 + Undecaprenyl-diphospho-N-acetylmuramoyl--N-acetylglucosamine-L-ala-D-glu-meso-2-6-diaminopimeloyl-D-ala-D-ala → ADP + Phosphate + H+ + Undecaprenyl-diphospho-N-acetylmuramoyl-(N-acetylglucosamine)-L-alanyl-D-glutaminyl-meso-2,6-diaminopimeloyl-D-alanyl-D-alanine  (cytosol)
   Genes: 1545702_._3_._peg_._1132

227. CDP-glycerol:poly(glycerophosphate) glycerophosphotransferase (rxn10192_c), EC 2.7.8.12
   45 CDPglycerol + N-Acetyl-beta-D-mannosaminyl-1,4-N-acetyl-D- glucosaminyldiphosphoundecaprenol ⇌ 45 CMP + 45 H+ + Prenol-45n teichoic acid  (cytosol)
   Genes: 1545702_._3_._peg_._512 and 1545702_._3_._peg_._512

228. Poly(glycerol-phosphate) alpha-glucosyltransferase (rxn10193_c), EC 2.4.1.52
   45 UDP-glucose + Prenol-45n teichoic acid ⇌ 45 UDP + Prenol-45n teichoic acid-glucose substituted  (cytosol)
   Genes: 1545702_._3_._peg_._442

229. D-alanine-poly(phosphoribitol) ligase (rxn10191_c), EC 6.1.1.13
   45 ATP + 45 D-Alanine + Prenol-45n teichoic acid → 45 PPi + 45 AMP + 90 H+ + Prenol-45n teichoic acid-alanine substituted  (cytosol)
   Genes: 1545702_._3_._peg_._1736 and 1545702_._3_._peg_._1738 and 1545702_._3_._peg_._1739

230. adenylate kinase (Inorganic triphosphate) (rxn10052_c)
   AMP + Triphosphate ⇌ ADP + PPi  (cytosol)
   Genes: 1545702_._3_._peg_._1323

231. rxn04133 (rxn04133_c)
   H2O + 5-Hydroxyisourate → CO2 + H+ + Allantoin  (cytosol)

232. palmitoyl-lipoteichoic acid synthesis (n=24), linked, unsubstituted (rxn10289_c), EC 2.7.8.12
   24 CDPglycerol + Diglucosyl-1,2 dipalmitoylglycerol ⇌ 24 CMP + 24 H+ + Palmitoyllipoteichoic acid (n=24), linked, unsubstituted  (cytosol)
   Genes: 1545702_._3_._peg_._512

233. palmitoyl-lipoteichoic acid synthesis (n=24), linked, glucose substituted (rxn10298_c), EC 2.4.1.52
   24 UDP-glucose + Palmitoyllipoteichoic acid (n=24), linked, unsubstituted ⇌ 24 UDP + Palmitoyllipoteichoic acid (n=24), linked, glucose substituted  (cytosol)
   Genes: 1545702_._3_._peg_._442

234. palmitoyl-lipoteichoic acid synthesis (n=24), unlinked, D-alanine substituted (rxn10316_c)
   24 ATP + 24 D-Alanine + Palmitoyllipoteichoic acid (n=24), linked, unsubstituted → 24 PPi + 24 AMP + 48 H+ + Palmitoyllipoteichoic acid (n=24), linked, D-alanine substituted  (cytosol)
   Genes: 1545702_._3_._peg_._1736

235. 8-methyl-nonanoyl-ACP:malonyl-[acyl-carrier-protein] C-acyltransferase (decarboxylating) (rxn05421_c), EC 2.3.1.0
   Malonyl-acyl-carrierprotein- + 8-methyl-nonanoyl-ACP → CO2 + ACP + 10-methyl-3-oxo-undecanoyl-ACP  (cytosol)
   Genes: (1545702_._3_._peg_._1415 or 1545702_._3_._peg_._1614) and 1545702_._3_._peg_._1420

236. hydrogen peroxide reductase (thioredoxin) (rxn09296_c), EC 1.11.1.-
   H2O2 + trdrd → 2 H2O + trdox  (cytosol)
   Genes: Thioredoxin

237. CDP-diacylglycerol synthetase (n-C14:0) (rxn08307_c), EC 2.7.7.41
   CTP + 1,2-ditetradecanoyl-sn-glycerol 3-phosphate ⇌ PPi + H+ + CDP-1,2-ditetradecanoylglycerol  (cytosol)
   Genes: 1545702_._3_._peg_._1041

238. 10-methyl-undecanoyl-ACP:malonyl-[acyl-carrier-protein] C-acyltransferase (decarboxylating) (rxn05425_c), EC 2.3.1.0
   Malonyl-acyl-carrierprotein- + 10-methyl-undecanoyl-ACP → CO2 + ACP + 12-methyl-3-oxo-tridecanoyl-ACP  (cytosol)
   Genes: (1545702_._3_._peg_._1415 or 1545702_._3_._peg_._1614) and 1545702_._3_._peg_._1420

239. 4-(phosphonooxy)threonine:NAD oxidoreductase (rxn11663_c), EC 1.1.1.262
   NAD + 4-(Phosphonooxy)-threonine ⇌ NADH + CO2 + 3-Amino-2-oxopropyl phosphate  (cytosol)
   Genes: 1545702_._3_._peg_._59

240. Lysophospholipase L2 (2-acylglycerophosphoethanolamine, n-C18:0) (rxn08843_c), EC 3.1.1.5
   H+ + Glycerophosphoethanolamine + ocdca → H2O + 2-Acyl-sn-glycero-3-phosphoethanolamine (n-C18:0)  (cytosol)

241. Phospholipase A1 (phosphatidylethanolamine, n-C18:0) (periplasm) (rxn09135_c), EC 3.1.1.32
   H+ + ocdca + 2-Acyl-sn-glycero-3-phosphoethanolamine (n-C18:0) → H2O + phosphatidylethanolamine dioctadecanoyl  (cytosol)

242. 2-octaprenylphenol hydroxylase (rxn12225_c)
   O2 + 2 2-Octaprenylphenol → 2 2-Octaprenyl-6-hydroxyphenol  (cytosol)

243. TECA4S (rxn10197_c)
   H2O + 30 UDP-glucose + 30 UDP-N-acetyl-D-galactosamine → 30 UDP + 30 H+ + 30 UMP + tcam  (cytosol)

244. b-ketoacyl synthetase (palmitate, n-C16:0) (rxn05291_c)
   6 H2O + 14 NADP + 8 CoA + 7 CO2 + Palmitate → 14 NADPH + Acetyl-CoA + 20 H+ + 7 Malonyl-CoA  (cytosol)

245. Acetyl-CoA:carbon-dioxide ligase (ADP-forming) (rxn06673_c), EC 6.4.1.2
   Acetyl-CoA + Carboxybiotin-carboxyl-carrier protein → Malonyl-CoA + Holo-[carboxylase]  (cytosol)
   Genes: 1545702_._3_._peg_._1410 and 1545702_._3_._peg_._1411

246. biotin-carboxyl-carrier-protein:carbon-dioxide ligase (ADP-forming) (rxn06672_c), EC 6.3.4.14
   ATP + H2CO3 + Holo-[carboxylase] ⇌ ADP + Phosphate + H+ + Carboxybiotin-carboxyl-carrier protein  (cytosol)
   Genes: 1545702_._3_._peg_._1412 and 1545702_._3_._peg_._1414

247. 2-octaprenyl-6-methoxyphenol hydroxylase (rxn12224_c)
   O2 + 2-Octaprenyl-6-methoxyphenol → H2O + 2-Octaprenyl-6-methoxy-1,4-benzoquinone  (cytosol)

248. Lysophospholipase L1 (2-acylglycerophosphoglycerol, n-C18:0) (periplasm) (rxn08815_c), EC 3.1.1.5
   H+ + ocdca + Glycerophosphoglycerol → H2O + 1-Acyl-sn-glycero-3-phosphoglycerol octadecanoyl  (cytosol)

249. Phospholipase A2 (phosphatidylglycerol, n-C18:0) (periplasm) (rxn09163_c), EC 3.1.1.4
   H+ + ocdca + 1-Acyl-sn-glycero-3-phosphoglycerol octadecanoyl → H2O + Phosphatidylglycerol dioctadecanoyl  (cytosol)

250. stearoyl-cardiolipin synthase (rxn10336_c)
   2 Phosphatidylglycerol dioctadecanoyl → Glycerol + Stearoylcardiolipin (B. subtilis)  (cytosol)

251. NADH dehydrogenase (menaquinone-8 & 0 protons) (rxn08971_c), EC 1.6.5.3
   NADH + H+ + Menaquinone 8 → NAD + Menaquinol 8  (cytosol)
   Genes: 1545702_._3_._peg_._225

252. L-Lactate dehydrogenase (menaquinone) (rxn08793_c), EC 1.1.2.3
   L-Lactate + Menaquinone 8 → Pyruvate + Menaquinol 8  (cytosol)
   Genes: 1545702_._3_._peg_._1380 or 1545702_._3_._peg_._970

253. S-adenosylmethione:2-demethylmenaquinone methyltransferase (rxn10094_c)
   S-Adenosyl-L-methionine + 2-Demethylmenaquinone 8 → S-Adenosyl-homocysteine + H+ + Menaquinone 8  (cytosol)

254. S-adenosylmethione:2-demthylmenaquinone methyltransferase (menaquinone 7) (rxn13661_c)
   S-Adenosyl-homocysteine + H+ + Menaquinone 7 → S-Adenosyl-L-methionine + 2dmmq7  (cytosol)

255. 1,4-dihydroxy-2-naphthoate octaprenyltransferase (rxn05267_c)
   NADH + CO2 + PPi + H+ + 2dmmq7 → NAD + 1-4-Dihydroxy-2-naphthoate + all-trans-Heptaprenyl diphosphate  (cytosol)